One subsystem of 1350_or_mb1_mdr_rdr_dp_mb2_lib_bz_fix (JorgeAEP/JorgeEspejel_MasterThesis), a genome-scale metabolic model of an organism or community that the file does not name: 21 reactions and 29 genes.
The model file names no subsystems; reactions are grouped by the subsystem or pathway that their identifiers have in BiGG, VMH, KEGG or MetaCyc, so a group may be only a fragment of its pathway.

reaction | equation | compartment | EC | gene rule | PMID
ATP synthase (four protons for one ATP) (periplasm) | ADP [cytosol] + 4 H+ [periplasm] + Phosphate [cytosol] <-> ATP [cytosol] + H2O [cytosol] + 3 H+ [cytosol] | several | 3.6.3.14 | PHODBB_00871 or (PHODBB_00864 and PHODBB_00871) | -
CYO1b | 2 Ferrocytochrome c C42H53FeN8O6S2 + 0.5 O2 + 2 H+ -> 2 Ferricytochrome c C42H52FeN8O6S2 + H2O | cytosol | - | PHODBB_00091 and PHODBB_00092 and PHODBB_00099 and PHODBB_00274 | -
Cytochrome oxidase bd (ubiquinol-8: 2 protons) | 2 H+ [cytosol] + 0.5 O2 [cytosol] + Ubiquinol-8 [cytosol] -> H2O [cytosol] + 2 H+ [extracellular space] + Ubiquinone-8 [cytosol] | several | - | PHODBB_02675 or (PHODBB_02675 and PHODBB_02676) | -
Glycerol-3-phosphate dehydrogenase (ubiquinone-8) | Glycerol 3-phosphate + Ubiquinone-8 -> Dihydroxyacetone phosphate + Ubiquinol-8 | cytosol | - | PHODBB_01961 or PHODBB_02865 | -
Glycerol-3-phosphate dehydrogenase (demethylmenaquinone-8) | 2-Demethylmenaquinone 8 + Glycerol 3-phosphate -> 2-Demethylmenaquinol 8 + Dihydroxyacetone phosphate | cytosol | 1.1.99.5 | PHODBB_01961 or PHODBB_02865 | -
Glucose dehydrogenase (ubiquinone-8 as acceptor) (periplasm) | D-Glucose [periplasm] + H2O [periplasm] + Ubiquinone-8 [cytosol] -> D-Gluconate [periplasm] + H+ [periplasm] + Ubiquinol-8 [cytosol] | several | - | PHODBB_02919 | -
L-Lactate dehydrogenase (ubiquinone) | L-Lactate + Ubiquinone-8 -> Pyruvate + Ubiquinol-8 | cytosol | 1.1.2.3 | PHODBB_03075 | -
Pyruvate oxidase | H2O + Pyruvate + Ubiquinone-8 -> Acetate + CO2 + Ubiquinol-8 | cytosol | - | PHODBB_03022 | -
NADH dehydrogenase (ubiquinone-8 ) | H+ + Nicotinamide adenine dinucleotide - reduced + Ubiquinone-8 -> Nicotinamide adenine dinucleotide + Ubiquinol-8 | cytosol | - | PHODBB_01128 or PHODBB_02112 | -
NADH dehydrogenase (demethylmenaquinone-8 & 0 protons) | 2-Demethylmenaquinone 8 + H+ + Nicotinamide adenine dinucleotide - reduced -> 2-Demethylmenaquinol 8 + Nicotinamide adenine dinucleotide | cytosol | - | PHODBB_01128 | -
NADPH Quinone Reductase (Ubiquinone-8) | H+ + Nicotinamide adenine dinucleotide phosphate - reduced + Ubiquinone-8 -> Nicotinamide adenine dinucleotide phosphate + Ubiquinol-8 | cytosol | - | PHODBB_00896 or PHODBB_02112 or PHODBB_03251 | -
Nitrite Reductase (NADH) | 5 H+ + 3 Nicotinamide adenine dinucleotide - reduced + Nitrite -> 2 H2O + 3 Nicotinamide adenine dinucleotide + Ammonium | cytosol | 1.7.1.15, 1.7.1.4 | PHODBB_00480 or PHODBB_00485 or (PHODBB_00479 and PHODBB_00480) | -
Polyphosphate kinase | ATP + Phosphate -> ADP + Diphosphate | cytosol | - | PHODBB_02923 | -
Polyphosphate kinase | ATP + Diphosphate -> ADP + Inorganic triphosphate | cytosol | - | PHODBB_02923 or PHODBB_03109 | -
Quinol monooxygenase (Ubiquinol-8) | 2 O2 + Ubiquinol-8 -> 2 H+ + 2 Superoxide anion + Ubiquinone-8 | cytosol | - | - | -
Succinate dehydrogenase (irreversible) | Ubiquinone-8 + Succinate -> Fumarate + Ubiquinol-8 | cytosol | - | PHODBB_01537 | -
Thioredoxin reductase (NADPH) | H+ + Nicotinamide adenine dinucleotide phosphate - reduced + Oxidized thioredoxin -> Nicotinamide adenine dinucleotide phosphate + Reduced thioredoxin | cytosol | 1.6.4.5, 1.8.1.9 | PHODBB_00644 or PHODBB_01437 or PHODBB_02212 or PHODBB_02213 or PHODBB_02417 | -
Cytochrome oxidase bd (menaquinol-8: 2 protons) (periplasm) | 2 H+ [cytosol] + Menaquinol 8 [cytosol] + 0.5 O2 [cytosol] -> H2O [cytosol] + 2 H+ [periplasm] + Menaquinone 8 [cytosol] | several | - | PHODBB_02676 and PHODBB_02678 | -
Glycerol-3-phosphate dehydrogenase (menaquinone-8) | Glycerol 3-phosphate + Menaquinone 8 -> Dihydroxyacetone phosphate + Menaquinol 8 | cytosol | - | PHODBB_01961 or PHODBB_02865 | -
L-Lactate dehydrogenase (menaquinone) | L-Lactate + Menaquinone 8 -> Menaquinol 8 + Pyruvate | cytosol | 1.1.2.3 | PHODBB_03075 | -
NADH dehydrogenase (menaquinone-8 & 0 protons) | H+ + Menaquinone 8 + Nicotinamide adenine dinucleotide - reduced -> Menaquinol 8 + Nicotinamide adenine dinucleotide | cytosol | - | PHODBB_01128 | -

Genes: PHODBB_00871, PHODBB_00864, PHODBB_00091, PHODBB_00092, PHODBB_00099, PHODBB_00274, PHODBB_02675, PHODBB_02676, PHODBB_02678, PHODBB_01961, PHODBB_02865, PHODBB_02919, PHODBB_03075, PHODBB_01128, PHODBB_02112, PHODBB_00896, PHODBB_03251, PHODBB_00480, PHODBB_00485, PHODBB_00479, PHODBB_03022, PHODBB_02923, PHODBB_03109, PHODBB_01537, PHODBB_00644, PHODBB_01437, PHODBB_02212, PHODBB_02213, PHODBB_02417

Subsystem: Oxidative Phosphorylation